One subsystem of output_orthofinder_from_HS (PaulineGHG/aucomana), a genome-scale metabolic model of an organism or community that the file does not name: 3 reactions and 3 genes.

reaction | equation | compartment | EC | gene rule | PMID
L-aspartate oxidase | L-aspartate + dioxygen → H+ + 2-iminosuccinate + hydrogen peroxide | cytosol | - | ECIAI1_2688 | -
quinolinate synthetase complex, A subunit | 2-iminosuccinate + glycerone phosphate → quinolinate + 2 H2O + phosphate | cytosol | - | ECIAI1_0718 | -
nicotinate-nucleotide diphosphorylase (carboxylating) | 5-phospho-α-D-ribose 1-diphosphate + quinolinate + 2 H+ → CO2 + β-nicotinate D-ribonucleotide + diphosphate | cytosol | - | ECIAI1_0106 | -

Subsystem: superpathway of nicotine biosynthesis